A KEGG organism pathway
Organism: Biomphalaria glabrata (bloodfluke planorb) (Eukaryotes > Animals > other Protostomes > Mollusks)
The steps and any description are KEGG's general ones. This genome's genes are matched to them by orthology.
Only part of this genome's gene assignments is listed here. (part 4 of 10)

[Reaction sequence 51]
(1) Choline <=> Choline phosphate. ATP + Choline <=> ADP + Choline phosphate (R01021, EC 2.7.1.32). Catalysed by choline/ethanolamine kinase: 106070753.
(2) Choline phosphate <=> CDP-choline. CTP + Choline phosphate <=> Diphosphate + CDP-choline (R01890, EC 2.7.7.15). Catalysed by choline-phosphate cytidylyltransferase: 106057743.
(3) CDP-choline <=> Phosphatidylcholine. CDP-choline + 1,2-Diacyl-sn-glycerol <=> CMP + Phosphatidylcholine (R01321, EC 2.7.8.2). Catalysed by choline/ethanolamine phosphotransferase: 106078181.

[Reaction sequence 52]
(1) Ethanolamine <=> Ethanolamine phosphate. ATP + Ethanolamine <=> ADP + Ethanolamine phosphate (R01468, EC 2.7.1.82). Catalysed by choline/ethanolamine kinase: 106070753.
(2) Ethanolamine phosphate <=> CDP-ethanolamine. CTP + Ethanolamine phosphate <=> Diphosphate + CDP-ethanolamine (R02038, EC 2.7.7.14). Catalysed by ethanolamine-phosphate cytidylyltransferase: 106057453.
(3) CDP-ethanolamine <=> Phosphatidylethanolamine. CDP-ethanolamine + 1,2-Diacyl-sn-glycerol <=> CMP + Phosphatidylethanolamine (R02057, EC 2.7.8.1). Catalysed by ethanolaminephosphotransferase: 106060816; choline/ethanolamine phosphotransferase: 106078181.

[Reaction sequence 53 (genes listed for only part of it)]
(1) D-Glucose 1-phosphate <=> UDP-glucose. Reaction R00289 (106051987), as in step 1 of reaction sequence 16.
(2) UDP-glucose <=> Amylose. UDP-glucose + Amylose <=> UDP + Amylose (R00292, EC 2.4.1.11). Catalysed by glycogen synthase: 106073618; glycogenin: 106069673.
(3) From the substrate of step 1: D-Glucose 1-phosphate <=> ADP-glucose. Reaction R00948.
(4) ADP-glucose <=> Amylose. Reaction R02421.
(5) Amylose <=> Starch (R02110, EC 2.4.1.18). Catalysed by 1,4-alpha-glucan branching enzyme: 106050774.

[Reaction sequence 54 (genes listed for only part of it)]
(1) L-Ornithine <=> L-Glutamate 5-semialdehyde. L-Ornithine + 2-Oxoglutarate <=> L-Glutamate 5-semialdehyde + L-Glutamate (R00667, EC 2.6.1.13). Catalysed by ornithine--oxo-acid transaminase: 106073991.
(2) L-Glutamate 5-semialdehyde <=> (S)-1-Pyrroline-5-carboxylate. L-Glutamate 5-semialdehyde <=> (S)-1-Pyrroline-5-carboxylate + H2O (R03314). Non-enzymatic.
(3) (S)-1-Pyrroline-5-carboxylate <=> L-Proline. L-Proline + NAD+ <=> (S)-1-Pyrroline-5-carboxylate + NADH + H+ (R01248, EC 1.5.1.2). Catalysed by pyrroline-5-carboxylate reductase: 106075002. Alternatively: Reaction R01251 (106075002), as in step 4 of reaction sequence 46.
(4) L-Proline <=> (S)-1-Pyrroline-5-carboxylate. Reaction R01253.

[Reaction sequence 55 (genes listed for only part of it)]
(1) C22970 <=> C22971. C22970 + H2O <=> C22971 + Hexadecanoic acid (R13398, EC 3.-.-.-). Catalysed by GPI inositol-deacylase: 106078214.
(2) C22971 <=> C22963. C22971 + H2O <=> C22963 + Ethanolamine phosphate (R13399, EC 3.1.-.-). Catalysed by ethanolamine phosphate phosphodiesterase: 106079176.
(3) C22963 <=> C22964. C22963 + H2O <=> C22964 + Unsaturated fatty acid (R13394, EC 3.1.1.-). Catalysed by post-GPI attachment to proteins factor 3: 106060458.
(4) C22964 <=> C22965. Reaction R13396.

[Reaction sequence 56]
(1) D-Mannose <=> D-Mannose 6-phosphate. ATP + D-Mannose <=> ADP + D-Mannose 6-phosphate (R01326, EC 2.7.1.1). Catalysed by hexokinase: 106068567, 106070880.
(2) D-Mannose 6-phosphate <=> D-Mannose 1-phosphate (R01818, EC 5.4.2.8). Catalysed by phosphomannomutase: 106061815.
(3) D-Mannose 1-phosphate <=> GDP-mannose. GTP + D-Mannose 1-phosphate <=> Diphosphate + GDP-mannose (R00885, EC 2.7.7.13). Catalysed by mannose-1-phosphate guanylyltransferase: 106052115, 106057273.

[Reaction sequence 57 (genes listed for only part of it)]
(1) Putrescine <=> N-Acetylputrescine. Reaction R01156.
(2) N-Acetylputrescine <=> N4-Acetylaminobutanal. N-Acetylputrescine + H2O + Oxygen <=> N4-Acetylaminobutanal + Ammonia + Hydrogen peroxide (R04025, EC 1.4.3.4). Catalysed by monoamine oxidase: 106053488, 106057708, 106073078.
(3) N4-Acetylaminobutanal <=> 4-Acetamidobutanoate. N4-Acetylaminobutanal + NAD+ + H2O <=> 4-Acetamidobutanoate + NADH + H+ (R05050, EC 1.2.1.3). Catalysed by aldehyde dehydrogenase (NAD+): 106060554, 106073690, 106078329; aldehyde dehydrogenase family 9 member A1: 106072008; aldehyde dehydrogenase family 7 member A1: 106079896.
(4) 4-Acetamidobutanoate <=> 4-Aminobutanoate. Reaction R01987.

[Reaction sequence 58]
(1) L-Serine + L-Homocysteine <=> L-Cystathionine. L-Serine + L-Homocysteine <=> L-Cystathionine + H2O (R01290, EC 4.2.1.22). Catalysed by cystathionine beta-synthase: 106072866.
(2) L-Cystathionine <=> L-Cysteine. L-Cystathionine + H2O <=> L-Cysteine + Ammonia + 2-Oxobutanoate (R01001, EC 4.4.1.1). Catalysed by cystathionine gamma-lyase: 106067172.

[Reaction sequence 59]
(1) L-Glutamate <=> gamma-L-Glutamyl-L-cysteine. ATP + L-Glutamate + L-Cysteine <=> ADP + Orthophosphate + gamma-L-Glutamyl-L-cysteine (R00894, EC 6.3.2.2). Catalysed by glutamate---cysteine ligase catalytic subunit: 106079590; glutamate---cysteine ligase regulatory subunit: 106071129.
(2) gamma-L-Glutamyl-L-cysteine <=> Glutathione. ATP + gamma-L-Glutamyl-L-cysteine + Glycine <=> ADP + Orthophosphate + Glutathione (R00497, EC 6.3.2.3). Catalysed by glutathione synthase: 106079833.

[Reaction sequence 60]
(1) Sphingosine <=> Sphingosine 1-phosphate. Sphingosine + ATP <=> Sphingosine 1-phosphate + ADP (R01926, EC 2.7.1.91). Catalysed by sphingosine kinase: 106058011.
(2) Sphingosine 1-phosphate <=> Ethanolamine phosphate. Sphingosine 1-phosphate <=> Ethanolamine phosphate + Hexadecenal (R06516, EC 4.1.2.27). Catalysed by sphinganine-1-phosphate aldolase: 106056473.

[Reaction sequence 61]
(1) Lactosylceramide <=> Lc3Cer. UDP-N-acetyl-D-glucosamine + Lactosylceramide <=> UDP + Lc3Cer (R05971, EC 2.4.1.206). Catalysed by beta-1,3-N-acetylglucosaminyltransferase 5: 106054985, 106068978.
(2) Lc3Cer <=> Lc4Cer. UDP-D-galactose + Lc3Cer <=> UDP + Lc4Cer (R06006, EC 2.4.1.86). Catalysed by beta-1,3-galactosyltransferase 5: 106055241, 106056364; beta-1,3-galactosyltransferase 1: 106052699, 106052700, 106053292, 106055243, 106056026, 106057691, 106057692, 106057693, 106058620, 106063230, 106066538, 106069629, 106072312, 106074612; beta-1,3-galactosyltransferase 2: 106053291, 106065461.

[Reaction sequence 62]
(1) Starch <=> D-Glucose 1-phosphate. Starch + Orthophosphate <=> Amylose + D-Glucose 1-phosphate (R02111, EC 2.4.1.1). Catalysed by glycogen phosphorylase: 106061799; glycogen debranching enzyme: 106059117.
(2) D-Glucose 1-phosphate <=> D-Glucose 6-phosphate (R08639, EC 5.4.2.2). Catalysed by phosphoglucomutase: 106064351.

[Reaction sequence 63]
(1) Octanoyl-[acp] <=> [Glycine cleavage system H]-N6-octanoyl-L-lysine. Octanoyl-[acp] + Glycine cleavage system H <=> [Glycine cleavage system H]-N6-octanoyl-L-lysine + Acyl-carrier protein (R12428, EC 2.3.1.181). Catalysed by lipoyl(octanoyl) transferase 2: 106055636.
(2) [Glycine cleavage system H]-N6-octanoyl-L-lysine <=> Dihydrolipoylprotein. [Glycine cleavage system H]-N6-octanoyl-L-lysine + [Fe-S] cluster scaffold protein carrying a [4Fe-4S]2+ cluster + 2 S-Adenosyl-L-methionine + 2 Reduced [2Fe-2S] ferredoxin + 8 H+ <=> Dihydrolipoylprotein + [Fe-S] cluster scaffold protein + 2 Hydrogen sulfide + 4 Fe2+ + 2 L-Methionine + 2 5'-Deoxyadenosine + 2 Oxidized [2Fe-2S] ferredoxin (R12424, EC 2.8.1.8). Catalysed by lipoyl synthase: 106067617.

[Reaction sequence 64]
(1) GDP-mannose <=> GDP-4-dehydro-6-deoxy-D-mannose. GDP-mannose <=> GDP-4-dehydro-6-deoxy-D-mannose + H2O (R00888, EC 4.2.1.47). Catalysed by GDPmannose 4,6-dehydratase: 106056897.
(2) GDP-4-dehydro-6-deoxy-D-mannose <=> GDP-L-fucose. GDP-L-fucose + NADP+ <=> GDP-4-dehydro-6-deoxy-D-mannose + NADPH + H+ (R05692, EC 1.1.1.271). Catalysed by GDP-L-fucose synthase: 106076704.

[Reaction sequence 65]
(1) L-Fucose <=> L-Fucose 1-phosphate. ATP + L-Fucose <=> ADP + L-Fucose 1-phosphate (R03161, EC 2.7.1.52). Catalysed by fucokinase: 106068288.
(2) L-Fucose 1-phosphate <=> GDP-L-fucose. GTP + L-Fucose 1-phosphate <=> Diphosphate + GDP-L-fucose (R01951, EC 2.7.7.30). Catalysed by fucose-1-phosphate guanylyltransferase: 106058818.

[Reaction sequence 66 (genes listed for only part of it)]
(1) trans,trans-Farnesyl diphosphate <=> Presqualene diphosphate. 2 trans,trans-Farnesyl diphosphate <=> Diphosphate + Presqualene diphosphate (R00702, EC 2.5.1.21). Catalysed by farnesyl-diphosphate farnesyltransferase: 106055953.
(2) Presqualene diphosphate <=> Squalene. Presqualene diphosphate + NADPH + H+ <=> Diphosphate + Squalene + NADP+ (R02872, EC 2.5.1.21). Catalysed by farnesyl-diphosphate farnesyltransferase: 106055953.
(3) Squalene <=> (S)-2,3-Epoxysqualene. Squalene + Oxygen + [Reduced NADPH---hemoprotein reductase] <=> (S)-2,3-Epoxysqualene + [Oxidized NADPH---hemoprotein reductase] + H2O (R02874, EC 1.14.14.17). Catalysed by squalene monooxygenase: 106061665.
(4) (S)-2,3-Epoxysqualene <=> Lanosterol (R03199, EC 5.4.99.7). Catalysed by lanosterol synthase: 106070452.
(5) Lanosterol <=> 4,4-Dimethyl-5alpha-cholesta-8,14,24-trien-3beta-ol. Lanosterol + 3 [Reduced NADPH---hemoprotein reductase] + 3 Oxygen <=> 4,4-Dimethyl-5alpha-cholesta-8,14,24-trien-3beta-ol + Formate + 3 [Oxidized NADPH---hemoprotein reductase] + 4 H2O (R05640, EC 1.14.14.154). Catalysed by sterol 14alpha-demethylase: 106072162.
(6) 4,4-Dimethyl-5alpha-cholesta-8,14,24-trien-3beta-ol <=> 14-Demethyllanosterol. 14-Demethyllanosterol + NADP+ <=> 4,4-Dimethyl-5alpha-cholesta-8,14,24-trien-3beta-ol + NADPH + H+ (R05639, EC 1.3.1.70). Catalysed by Delta14-sterol reductase (lamin-B receptor): 106065041.
(7) 14-Demethyllanosterol <=> 4alpha-Methylzymosterol-4-carboxylate. 14-Demethyllanosterol + 6 Ferrocytochrome b5 + 3 Oxygen + 6 H+ <=> 4alpha-Methylzymosterol-4-carboxylate + 6 Ferricytochrome b5 + 4 H2O (R07509, EC 1.14.18.9). Catalysed by methylsterol monooxygenase: 106050519.
(8) 4alpha-Methylzymosterol-4-carboxylate <=> 3-Keto-4-methylzymosterol. 4alpha-Methylzymosterol-4-carboxylate + NADP+ <=> 3-Keto-4-methylzymosterol + NADPH + H+ + CO2 (R07494, EC 1.1.1.170). Catalysed by sterol-4alpha-carboxylate 3-dehydrogenase (decarboxylating): 106068123.
(9) 3-Keto-4-methylzymosterol <=> 4alpha-Methylzymosterol. 3-Keto-4-methylzymosterol + NADPH + H+ <=> 4alpha-Methylzymosterol + NADP+ (R07495, EC 1.1.1.270). Catalysed by 17beta-estradiol 17-dehydrogenase / 3beta-hydroxysteroid 3-dehydrogenase: 106062648.
(10) 4alpha-Methylzymosterol <=> 4alpha-Carboxy-5alpha-cholesta-8,24-dien-3beta-ol. 4alpha-Methylzymosterol + 6 Ferrocytochrome b5 + 3 Oxygen + 6 H+ <=> 4alpha-Carboxy-5alpha-cholesta-8,24-dien-3beta-ol + 6 Ferricytochrome b5 + 4 H2O (R12403, EC 1.14.18.9). Catalysed by methylsterol monooxygenase: 106050519.
(11) 4alpha-Carboxy-5alpha-cholesta-8,24-dien-3beta-ol <=> Zymosterone. 4alpha-Carboxy-5alpha-cholesta-8,24-dien-3beta-ol + NADP+ <=> Zymosterone + NADPH + H+ + CO2 (R12404, EC 1.1.1.170). Catalysed by sterol-4alpha-carboxylate 3-dehydrogenase (decarboxylating): 106068123.
(12) Zymosterone <=> Zymosterol. Zymosterone + NADPH + H+ <=> Zymosterol + NADP+ (R12405, EC 1.1.1.270). Catalysed by 17beta-estradiol 17-dehydrogenase / 3beta-hydroxysteroid 3-dehydrogenase: 106062648.
(13) Zymosterol <=> 5alpha-Cholest-8-en-3beta-ol. Zymosterol + NADPH + H+ <=> 5alpha-Cholest-8-en-3beta-ol + NADP+ (R07498, EC 1.3.1.72). Catalysed by Delta24-sterol reductase: 106072886.
(14) 5alpha-Cholest-8-en-3beta-ol <=> Lathosterol. Lathosterol <=> 5alpha-Cholest-8-en-3beta-ol (R03353, EC 5.3.3.5). Catalysed by cholestenol Delta-isomerase: 106072875.
(15) Lathosterol <=> 7-Dehydrocholesterol. Reaction R07215.
(16) 7-Dehydrocholesterol <=> Cholesterol. Reaction R01451 or R01456.

[Reaction sequence 67 (genes listed for only part of it)]
(1) CO2 + D-Ribulose 1,5-bisphosphate <=> 3-Phospho-D-glycerate. Reaction R00024.
(2) 3-Phospho-D-glycerate <=> 3-Phospho-D-glyceroyl phosphate. Reaction R01512 (106054624, 106076092, 106079506), as in step 7 of reaction sequence 6.
(3) 3-Phospho-D-glyceroyl phosphate <=> D-Glyceraldehyde 3-phosphate. Reaction R01061 (106071275, 106078697, 106074173), as in step 6 of reaction sequence 6.
(4) D-Glyceraldehyde 3-phosphate <=> Glycerone phosphate. Reaction R01015 (106057428), as in step 5 of reaction sequence 6.
(5) D-Glyceraldehyde 3-phosphate + Glycerone phosphate <=> D-Fructose 1,6-bisphosphate. Reaction R01068 (106068389, 106068737, 106075140), as in step 4 of reaction sequence 6.
(6) D-Fructose 1,6-bisphosphate <=> D-Fructose 6-phosphate. D-Fructose 1,6-bisphosphate + H2O <=> D-Fructose 6-phosphate + Orthophosphate (R00762, EC 3.1.3.11). Catalysed by fructose-1,6-bisphosphatase I: 106074797.
(7) D-Fructose 6-phosphate + D-Glyceraldehyde 3-phosphate <=> D-Erythrose 4-phosphate + D-Xylulose 5-phosphate. Reaction R01067 (106053035), as in step 8 of reaction sequence 5.
(8) D-Erythrose 4-phosphate + Glycerone phosphate <=> Sedoheptulose 1,7-bisphosphate. Sedoheptulose 1,7-bisphosphate <=> Glycerone phosphate + D-Erythrose 4-phosphate (R01829, EC 4.1.2.13). Catalysed by fructose-bisphosphate aldolase, class I: 106068389, 106068737, 106075140.
(9) From the product of step 7: D-Erythrose 4-phosphate + D-Fructose 6-phosphate <=> Sedoheptulose 7-phosphate + D-Glyceraldehyde 3-phosphate. Reaction R08575 (106070602), as in step 7 of reaction sequence 5.
(10) From the product of step 8: Sedoheptulose 1,7-bisphosphate <=> Sedoheptulose 7-phosphate. Reaction R01845.
(11) Sedoheptulose 7-phosphate + D-Glyceraldehyde 3-phosphate <=> D-Ribose 5-phosphate + D-Xylulose 5-phosphate. Reaction R01641 (106053035), as in step 6 of reaction sequence 5.
(12) D-Ribose 5-phosphate <=> D-Ribulose 5-phosphate. Reaction R01056 (106064560), as in step 5 of reaction sequence 5.
(13) From the product of step 11: D-Xylulose 5-phosphate <=> D-Ribulose 5-phosphate. Reaction R01529 (106058709), as in step 4 of reaction sequence 5.
(14) D-Ribulose 5-phosphate <=> D-Ribulose 1,5-bisphosphate. Reaction R01523.

[Reaction sequence 68 (genes listed for only part of it)]
(1) 1-Phosphatidyl-D-myo-inositol <=> (GlcNAc)1 (Ino-P)1. UDP-N-acetyl-D-glucosamine + 1-Phosphatidyl-D-myo-inositol <=> UDP + G00143 (R05916, EC 2.4.1.198). Catalysed by phosphatidylinositol N-acetylglucosaminyltransferase subunit A: 106057550; phosphatidylinositol N-acetylglucosaminyltransferase subunit H: 106080260; phosphatidylinositol N-acetylglucosaminyltransferase subunit C: 106073762; phosphatidylinositol N-acetylglucosaminyltransferase subunit Q: 106078618; phosphatidylinositol N-acetylglucosaminyltransferase subunit P: 106061946; dolichol phosphate-mannose biosynthesis regulatory protein: 106060192.
(2) (GlcNAc)1 (Ino-P)1 <=> (GlcN)1 (Ino-P)1. Reaction R05917.
(3) (GlcN)1 (Ino-P)1 <=> (GlcN)1 (Ino(acyl)-P)1. G00144 + Palmitoyl-CoA <=> G00145 + CoA (R05918, EC 2.3.-.-). Catalysed by glucosaminylphosphatidylinositol acyltransferase: 106068948.
(4) (GlcN)1 (Ino(acyl)-P)1 <=> (GlcN)1 (Ino(acyl)-P)1 (Man)1. Dolichyl phosphate D-mannose + G00145 <=> Dolichyl phosphate + G00146 (R05919, EC 2.4.1.-). Catalysed by GPI mannosyltransferase 1 subunit M: 106071293; GPI mannosyltransferase 1 subunit X: 106074100.
(5) (GlcN)1 (Ino(acyl)-P)1 (Man)1 <=> (GlcN)1 (Ino(acyl)-P)1 (Man)2. G00146 + Dolichyl phosphate D-mannose <=> G13128 + Dolichyl phosphate (R12350, EC 2.4.1.-). Catalysed by GPI mannosyltransferase 2: 106069897.
(6) (GlcN)1 (Ino(acyl)-P)1 (Man)2 <=> (GlcN)1 (Ino(acyl)-P)1 (Man)2 (EtN)1 (P)1. G13128 + Phosphatidylethanolamine <=> G00148 + 1,2-Diacyl-sn-glycerol (R12351, EC 2.7.-.-). Catalysed by GPI ethanolamine phosphate transferase 1: 106061531.
(7) (GlcN)1 (Ino(acyl)-P)1 (Man)2 (EtN)1 (P)1 <=> (GlcN)1 (Ino(acyl)-P)1 (Man)3 (EtN)1 (P)1. Dolichyl phosphate D-mannose + G00148 <=> Dolichyl phosphate + G00149 (R05922, EC 2.4.1.-). Catalysed by GPI mannosyltransferase 3: 106058576.
(8) (GlcN)1 (Ino(acyl)-P)1 (Man)3 (EtN)1 (P)1 <=> (GlcN)1 (Ino(acyl)-P)1 (Man)3 (EtN)2 (P)2. Phosphatidylethanolamine + G00149 <=> 1,2-Diacyl-sn-glycerol + G13044 (R08107, EC 2.7.-.-). Catalysed by GPI ethanolamine phosphate transferase 3 subunit O: 106079727.
(9) (GlcN)1 (Ino(acyl)-P)1 (Man)3 (EtN)2 (P)2 <=> (GlcN)1 (Ino(acyl)-P)1 (Man)3 (EtN)3 (P)3. Phosphatidylethanolamine + G13044 <=> 1,2-Diacyl-sn-glycerol + G13152 (R12702, EC 2.7.-.-). Catalysed by ethanolamine phosphate transferase 2 subunit G: 106058512.

[Reaction sequence 69 (genes listed for only part of it)]
(1) L-Methionine <=> S-Adenosyl-L-methionine. Reaction R00177.
(2) S-Adenosyl-L-methionine <=> S-Adenosylmethioninamine. S-Adenosyl-L-methionine + H+ <=> S-Adenosylmethioninamine + CO2 (R00178, EC 4.1.1.50). Catalysed by S-adenosylmethionine decarboxylase: 106069419.
(3) S-Adenosylmethioninamine <=> 5'-Methylthioadenosine. S-Adenosylmethioninamine + Putrescine <=> 5'-Methylthioadenosine + Spermidine (R01920, EC 2.5.1.16). Catalysed by spermidine synthase: 106067730.
(4) 5'-Methylthioadenosine <=> 5-Methylthio-D-ribose. Reaction R01401.
(5) 5-Methylthio-D-ribose <=> S-Methyl-5-thio-D-ribose 1-phosphate. Reaction R04143.
* Alternative to steps 4-5: 5'-Methylthioadenosine <=> S-Methyl-5-thio-D-ribose 1-phosphate. 5'-Methylthioadenosine + Orthophosphate <=> Adenine + S-Methyl-5-thio-D-ribose 1-phosphate (R01402, EC 2.4.2.28). Catalysed by 5'-methylthioadenosine phosphorylase: 106064987; purine-nucleoside/S-methyl-5'-thioadenosine phosphorylase / adenosine deaminase: 106065383.
(6) S-Methyl-5-thio-D-ribose 1-phosphate <=> S-Methyl-5-thio-D-ribulose 1-phosphate. Reaction R04420.
(7) S-Methyl-5-thio-D-ribulose 1-phosphate <=> 2,3-Diketo-5-methylthiopentyl-1-phosphate. S-Methyl-5-thio-D-ribulose 1-phosphate <=> 2,3-Diketo-5-methylthiopentyl-1-phosphate + H2O (R07392, EC 4.2.1.109). Catalysed by methylthioribulose-1-phosphate dehydratase: 106080018.
(8) 2,3-Diketo-5-methylthiopentyl-1-phosphate <=> 2-Hydroxy-3-keto-5-methylthiopentenyl-1-phosphate. Reaction R07393.
(9) 2-Hydroxy-3-keto-5-methylthiopentenyl-1-phosphate <=> 1,2-Dihydroxy-5-(methylthio)pent-1-en-3-one. Reaction R07394.
* Alternative to steps 8-9: 2,3-Diketo-5-methylthiopentyl-1-phosphate <=> 1,2-Dihydroxy-5-(methylthio)pent-1-en-3-one. 2,3-Diketo-5-methylthiopentyl-1-phosphate + H2O <=> 1,2-Dihydroxy-5-(methylthio)pent-1-en-3-one + Orthophosphate (R07395, EC 3.1.3.77). Catalysed by enolase-phosphatase E1: 106076741.
(10) 1,2-Dihydroxy-5-(methylthio)pent-1-en-3-one <=> 4-Methylthio-2-oxobutanoic acid. 1,2-Dihydroxy-5-(methylthio)pent-1-en-3-one + Oxygen <=> 4-Methylthio-2-oxobutanoic acid + Formate (R07364, EC 1.13.11.54). Catalysed by 1,2-dihydroxy-3-keto-5-methylthiopentene dioxygenase: 106065922.
(11) 4-Methylthio-2-oxobutanoic acid <=> L-Methionine. 4-Methylthio-2-oxobutanoic acid + L-Glutamate <=> L-Methionine + 2-Oxoglutarate (R07396, EC 2.6.1.5). Catalysed by tyrosine aminotransferase: 106079887.

[Reaction sequence 70 (genes listed for only part of it)]
(1) L-Glutamate <=> L-Glutamyl-tRNA(Glu). tRNA(Glu) + L-Glutamate + ATP <=> L-Glutamyl-tRNA(Glu) + Diphosphate + AMP (R05578, EC 6.1.1.17). Catalysed by glutamyl-tRNA synthetase: 106062664; bifunctional glutamyl/prolyl-tRNA synthetase: 106066203.
(2) L-Glutamyl-tRNA(Glu) <=> (S)-4-Amino-5-oxopentanoate. Reaction R04109.
(3) (S)-4-Amino-5-oxopentanoate <=> 5-Aminolevulinate. Reaction R02272.
(4) 5-Aminolevulinate <=> Porphobilinogen. 2 5-Aminolevulinate <=> Porphobilinogen + 2 H2O (R00036, EC 4.2.1.24). Catalysed by porphobilinogen synthase: 106057904.
(5) Porphobilinogen <=> Hydroxymethylbilane. 4 Porphobilinogen + H2O <=> Hydroxymethylbilane + 4 Ammonia (R00084, EC 2.5.1.61). Catalysed by hydroxymethylbilane synthase: 106068126.
(6) Hydroxymethylbilane <=> Uroporphyrinogen III. Reaction R03165.
(7) Uroporphyrinogen III <=> Coproporphyrinogen III. Uroporphyrinogen III <=> Coproporphyrinogen III + 4 CO2 (R03197, EC 4.1.1.37). Catalysed by uroporphyrinogen decarboxylase: 106068910.
(8) Coproporphyrinogen III <=> Protoporphyrinogen IX. Coproporphyrinogen III + Oxygen <=> Protoporphyrinogen IX + 2 CO2 + 2 H2O (R03220, EC 1.3.3.3). Catalysed by coproporphyrinogen III oxidase: 106071568.
(9) Protoporphyrinogen IX <=> Protoporphyrin. Protoporphyrinogen IX + 3 Oxygen <=> Protoporphyrin + 3 Hydrogen peroxide (R03222, EC 1.3.3.4). Catalysed by protoporphyrinogen/coproporphyrinogen III oxidase: 106066141.
(10) Protoporphyrin <=> Heme. Protoporphyrin + Fe2+ <=> Heme + 2 H+ (R00310, EC 4.98.1.1). Catalysed by protoporphyrin/coproporphyrin ferrochelatase: 106073252.

[Reaction sequence 71 (genes listed for only part of it)]
(1) D-Ribulose 1,5-bisphosphate <=> 2-Phosphoglycolate + 3-Phospho-D-glycerate. Reaction R03140.
(2) 2-Phosphoglycolate <=> Glycolate. 2-Phosphoglycolate + H2O <=> Glycolate + Orthophosphate (R01334, EC 3.1.3.18). Catalysed by phosphoglycolate phosphatase: 106050778.
(3) Glycolate + Oxygen <=> Glyoxylate + Hydrogen peroxide. Reaction R00475.
(4) Hydrogen peroxide => Oxygen. 2 Hydrogen peroxide <=> Oxygen + 2 H2O (R00009, EC 1.11.1.6). Catalysed by catalase: 106069719, 106070987, 106079785.
(5) From the product of step 3: Glyoxylate + L-Glutamate <=> 2-Oxoglutarate + Glycine. Glycine + 2-Oxoglutarate <=> Glyoxylate + L-Glutamate (R00372, EC 2.6.1.44). Catalysed by alanine-glyoxylate transaminase / (R)-3-amino-2-methylpropionate-pyruvate transaminase: 106058632; alanine-glyoxylate transaminase / serine-glyoxylate transaminase / serine-pyruvate transaminase: 106072728.
* Alternative to step 5: Glyoxylate <=> Glycine. L-Alanine + Glyoxylate <=> Pyruvate + Glycine (R00369, EC 2.6.1.44). Catalysed by alanine-glyoxylate transaminase / (R)-3-amino-2-methylpropionate-pyruvate transaminase: 106058632; alanine-glyoxylate transaminase / serine-glyoxylate transaminase / serine-pyruvate transaminase: 106072728.
(6) Glycine <=> L-Serine. Reaction R00945.
(7) L-Serine + Glyoxylate <=> Hydroxypyruvate + Glycine (R00588, EC 2.6.1.45). Catalysed by alanine-glyoxylate transaminase / serine-glyoxylate transaminase / serine-pyruvate transaminase: 106072728.
(8) Hydroxypyruvate <=> D-Glycerate. D-Glycerate + NAD+ <=> Hydroxypyruvate + NADH + H+ (R01388, EC 1.1.1.81). Catalysed by glyoxylate/hydroxypyruvate reductase: 106050919. Alternatively: D-Glycerate + NADP+ <=> Hydroxypyruvate + NADPH + H+ (R01392, EC 1.1.1.79, 1.1.1.81). Catalysed by glyoxylate/hydroxypyruvate reductase: 106050919.
(9) D-Glycerate <=> 3-Phospho-D-glycerate. Reaction R01514.
(10) From the product of step 7: Glycine <=> Ammonia. Reaction R01221 (106064339, 106077300, 106075530, 106078919, 106070635), as in step 4 of reaction sequence 35.

[Reaction sequence 72]
(1) L-Glutamine <=> Carbamoyl phosphate. 2 ATP + L-Glutamine + HCO3- + H2O <=> 2 ADP + Orthophosphate + L-Glutamate + Carbamoyl phosphate (R00575, EC 6.3.5.5). Catalysed by carbamoyl-phosphate synthase / aspartate carbamoyltransferase / dihydroorotase: 106065454.
(2) Carbamoyl phosphate <=> N-Carbamoyl-L-aspartate. Carbamoyl phosphate + L-Aspartate <=> Orthophosphate + N-Carbamoyl-L-aspartate (R01397, EC 2.1.3.2). Catalysed by carbamoyl-phosphate synthase / aspartate carbamoyltransferase / dihydroorotase: 106065454.
(3) N-Carbamoyl-L-aspartate <=> (S)-Dihydroorotate. (S)-Dihydroorotate + H2O <=> N-Carbamoyl-L-aspartate (R01993, EC 3.5.2.3). Catalysed by carbamoyl-phosphate synthase / aspartate carbamoyltransferase / dihydroorotase: 106065454.
(4) (S)-Dihydroorotate <=> Orotate. (S)-Dihydroorotate + Quinone <=> Orotate + Hydroquinone (R01868, EC 1.3.5.2). Catalysed by dihydroorotate dehydrogenase: 106077644.
(5) Orotate + 5-Phospho-alpha-D-ribose 1-diphosphate <=> Orotidine 5'-phosphate. Orotidine 5'-phosphate + Diphosphate <=> Orotate + 5-Phospho-alpha-D-ribose 1-diphosphate (R01870, EC 2.4.2.10). Catalysed by uridine monophosphate synthetase: 106065284.
(6) Orotidine 5'-phosphate <=> UMP. Orotidine 5'-phosphate <=> UMP + CO2 (R00965, EC 4.1.1.23). Catalysed by uridine monophosphate synthetase: 106065284.

[Reaction sequence 73 (genes listed for only part of it)]
(1) Propanoyl-CoA <=> Propenoyl-CoA. Electron-transferring flavoprotein + Propanoyl-CoA <=> Reduced electron-transferring flavoprotein + Propenoyl-CoA (R04432, EC 1.3.8.1). Catalysed by butyryl-CoA dehydrogenase: 106068464. Alternatively: Propanoyl-CoA + Oxygen <=> Propenoyl-CoA + Hydrogen peroxide (R12356, EC 1.3.3.6). Catalysed by acyl-CoA oxidase: 106054747, 106068083.
(2) Propenoyl-CoA <=> 3-Hydroxypropionyl-CoA. 3-Hydroxypropionyl-CoA <=> Propenoyl-CoA + H2O (R03045, EC 4.2.1.17). Catalysed by enoyl-CoA hydratase: 106078615; enoyl-CoA hydratase / 3-hydroxyacyl-CoA dehydrogenase / 3,2-trans-enoyl-CoA isomerase: 106068419; enoyl-CoA hydratase / long-chain 3-hydroxyacyl-CoA dehydrogenase: 106057657.
(3) 3-Hydroxypropionyl-CoA <=> 3-Hydroxypropanoate. 3-Hydroxypropanoate + CoA <=> 3-Hydroxypropionyl-CoA + H2O (R03158, EC 3.1.2.4). Catalysed by 3-hydroxyisobutyryl-CoA hydrolase: 106062524.
(4) 3-Hydroxypropanoate <=> 3-Oxopropanoate. Reaction R01608.
(5) 3-Oxopropanoate <=> Acetyl-CoA. 3-Oxopropanoate + CoA + NAD+ <=> Acetyl-CoA + CO2 + NADH + H+ (R00705, EC 1.2.1.18, 1.2.1.27). Catalysed by malonate-semialdehyde dehydrogenase (acetylating) / methylmalonate-semialdehyde dehydrogenase: 106053266, 106055369, 106055391, 106069293. Alternatively: 3-Oxopropanoate + CoA + NADP+ <=> Acetyl-CoA + CO2 + NADPH + H+ (R00706, EC 1.2.1.18). Catalysed by malonate-semialdehyde dehydrogenase (acetylating) / methylmalonate-semialdehyde dehydrogenase: 106053266, 106055369, 106055391, 106069293.

[Reaction sequence 74 (genes listed for only part of it)]
(1) (GlcNAc)3 (Man)5 (Asn)1 <=> (GlcNAc)3 (Man)3 (Asn)1. G00013 + 2 H2O <=> G00014 + 2 alpha-D-Mannose (R05984, EC 3.2.1.114). Catalysed by alpha-mannosidase II: 106053755, 106061128, 106069804.
(2) (GlcNAc)3 (Man)3 (Asn)1 <=> (GlcNAc)4 (Man)3 (Asn)1. UDP-N-acetyl-D-glucosamine + G00014 <=> UDP + G00015 (R05985, EC 2.4.1.143). Catalysed by alpha-1,6-mannosyl-glycoprotein beta-1,2-N-acetylglucosaminyltransferase: 106067274.
(3) (GlcNAc)4 (Man)3 (Asn)1 <=> (GlcNAc)5 (Man)3 (Asn)1. Reaction R05986.
(4) From the product of step 2: (GlcNAc)4 (Man)3 (Asn)1 <=> (GlcNAc)5 (Man)3 (Asn)1. UDP-N-acetyl-D-glucosamine + G00015 <=> UDP + G00020 (R05987, EC 2.4.1.145). Catalysed by alpha-1,3-mannosylglycoprotein beta-1,4-N-acetylglucosaminyltransferase A/B: 106069351, 106075470, 106075479.
(5) (GlcNAc)5 (Man)3 (Asn)1 <=> (GlcNAc)6 (Man)3 (Asn)1. UDP-N-acetyl-D-glucosamine + G00020 <=> UDP + G00021 (R05991, EC 2.4.1.155). Catalysed by alpha-1,3(6)-mannosylglycoprotein beta-1,6-N-acetyl-glucosaminyltransferase: 106078612.
(6) (GlcNAc)6 (Man)3 (Asn)1 <=> (GlcNAc)7 (Man)3 (Asn)1. Reaction R05992.
(7) From the product of step 2: (GlcNAc)4 (Man)3 (Asn)1 <=> Core fucose. GDP-L-fucose + G00015 <=> GDP + Core fucose (R05988, EC 2.4.1.68). Catalysed by glycoprotein 6-alpha-L-fucosyltransferase: 106063909, 106073669.
(8) Core fucose <=> (Gal)2 (GlcNAc)4 (LFuc)1 (Man)3 (Asn)1. 2 UDP-D-galactose + Core fucose <=> 2 UDP + G00017 (R05989, EC 2.4.1.38). Catalysed by beta-1,4-galactosyltransferase 1: 106050436; beta-1,4-galactosyltransferase 2: 106050804, 106051360, 106055260, 106055625, 106056375, 106068703; beta-1,4-galactosyltransferase 3: 106052897, 106056425, 106061690.
(9) (Gal)2 (GlcNAc)4 (LFuc)1 (Man)3 (Asn)1 <=> DS 3. Reaction R05990.

[Reaction sequence 75 (genes listed for only part of it)]
(1) (25S)-3alpha,7alpha,12alpha-Trihydroxy-5beta-cholestan-26-oyl-CoA <=> (24E)-3alpha,7alpha,12alpha-Trihydroxy-5beta-cholest-24-enoyl-CoA. Reaction R08735.
(2) (24E)-3alpha,7alpha,12alpha-Trihydroxy-5beta-cholest-24-enoyl-CoA <=> (24R,25R)-3alpha,7alpha,12alpha,24-Tetrahydroxy-5beta-cholestanoyl-CoA. (24R,25R)-3alpha,7alpha,12alpha,24-Tetrahydroxy-5beta-cholestanoyl-CoA <=> (24E)-3alpha,7alpha,12alpha-Trihydroxy-5beta-cholest-24-enoyl-CoA + H2O (R04813, EC 4.2.1.107). Catalysed by (3R)-3-hydroxyacyl-CoA dehydrogenase / 3a,7a,12a-trihydroxy-5b-cholest-24-enoyl-CoA hydratase / enoyl-CoA hydratase 2: 106065027.
(3) (24R,25R)-3alpha,7alpha,12alpha,24-Tetrahydroxy-5beta-cholestanoyl-CoA <=> 3alpha,7alpha,12alpha-Trihydroxy-5beta-24-oxocholestanoyl-CoA. (24R,25R)-3alpha,7alpha,12alpha,24-Tetrahydroxy-5beta-cholestanoyl-CoA + NAD+ <=> 3alpha,7alpha,12alpha-Trihydroxy-5beta-24-oxocholestanoyl-CoA + NADH + H+ (R04812, EC 1.1.1.-). Catalysed by (3R)-3-hydroxyacyl-CoA dehydrogenase / 3a,7a,12a-trihydroxy-5b-cholest-24-enoyl-CoA hydratase / enoyl-CoA hydratase 2: 106065027.
(4) 3alpha,7alpha,12alpha-Trihydroxy-5beta-24-oxocholestanoyl-CoA <=> Choloyl-CoA. Propanoyl-CoA + Choloyl-CoA <=> CoA + 3alpha,7alpha,12alpha-Trihydroxy-5beta-24-oxocholestanoyl-CoA (R03719, EC 2.3.1.176). Catalysed by sterol carrier protein 2: 106060101, 106066061.
(5) New starting compound: (25S)-3alpha,7alpha-Dihydroxy-5beta-cholestanoyl-CoA <=> (24E)-3alpha,7alpha-Dihydroxy-5beta-cholest-24-enoyl-CoA. Reaction R08740.
(6) (24E)-3alpha,7alpha-Dihydroxy-5beta-cholest-24-enoyl-CoA <=> (24R,25R)-3alpha,7alpha,24-Trihydroxy-5beta-cholestanoyl-CoA. (24E)-3alpha,7alpha-Dihydroxy-5beta-cholest-24-enoyl-CoA + H2O <=> (24R,25R)-3alpha,7alpha,24-Trihydroxy-5beta-cholestanoyl-CoA (R04809, EC 4.2.1.107). Catalysed by (3R)-3-hydroxyacyl-CoA dehydrogenase / 3a,7a,12a-trihydroxy-5b-cholest-24-enoyl-CoA hydratase / enoyl-CoA hydratase 2: 106065027.
(7) (24R,25R)-3alpha,7alpha,24-Trihydroxy-5beta-cholestanoyl-CoA <=> 3alpha,7alpha-Dihydroxy-5beta-24-oxocholestanoyl-CoA. (24R,25R)-3alpha,7alpha,24-Trihydroxy-5beta-cholestanoyl-CoA + NAD+ <=> 3alpha,7alpha-Dihydroxy-5beta-24-oxocholestanoyl-CoA + NADH + H+ (R04810, EC 1.1.1.-). Catalysed by (3R)-3-hydroxyacyl-CoA dehydrogenase / 3a,7a,12a-trihydroxy-5b-cholest-24-enoyl-CoA hydratase / enoyl-CoA hydratase 2: 106065027.

This pathway is Metabolic pathways - Biomphalaria glabrata (bloodfluke planorb).
KEGG pathway bgt01100
